One subsystem of No description (dengxiao01/model_contorl), a genome-scale metabolic model of Oryza sativa Japonica Group: 5 reactions and 8 genes.
The model file names no subsystems; reactions are grouped by the subsystem or pathway that their identifiers have in BiGG, VMH, KEGG or MetaCyc, so a group may be only a fragment of its pathway.

1. mnxr113639, EC 5.2.1.-, 5.2.1.14
   9-cis-beta-carotene <=> all-trans-beta-carotene  (generic compartment 1)
   Genes: D27;Os11g0587000;LOC_Os11g37650
   Rhea 34455, 34456; KEGG R10282; MetaNetX MNXR113639

2. mnxr113887, EC 1.13.11.-, 1.13.11.68
   9-cis-beta-carotene + O2 <=> beta-ionone + 9-cis-10'-apo-beta-carotenal  (generic compartment 1)
   Genes: CCD7;D17;HTD1;Os04g0550600;LOC_Os04g46470;OsJ_15694;OSJNBb0034G17.9
   Rhea 34399, 34400; KEGG R10557; MetaNetX MNXR113887

3. mnxr113888, EC 1.13.11.-, 1.13.11.69
   2 O2 + 9-cis-10'-apo-beta-carotenal <=> carlactone + (2E,4E,6E)-7-hydroxy-4-methylhepta-2,4,6-trienal  (generic compartment 1)
   Genes: CCD8B;D10;Os01g0746400;LOC_Os01g54270;OSJNBa0014K08.38
   Rhea 34403, 34404; KEGG R10558; MetaNetX MNXR113888

4. mnxr149714, EC 1.13.11.51
   9-cis-violaxanthin + O2 <=> 2-cis,4-trans-xanthoxin + (3S,5R,6S)-5,6-epoxy-3-hydroxy-5,6-dihydro-12'-apo-beta-caroten-12'-al  (generic compartment 1)
   Genes: NCED1;Os02g0704000;LOC_Os02g47510;P0724B10.24 or NCED2;Os12g0435200;LOC_Os12g24800;OsJ_35952 or NCED3;Os03g0645900;LOC_Os03g44380;OsJ_11896 or NCED4;Os07g0154100;LOC_Os07g05940;OsJ_23132;OSJNBb0050B07.21 or NCED5;Os12g0617400;LOC_Os12g42280
   Rhea 16541, 16542; KEGG R06953; MetaNetX MNXR149714

5. mnxr110675, EC 1.13.11.51
   (3S,5R,6R)-3,5-dihydroxy-6,7-didehydro-5,6-dihydro-12'-apo-beta-caroten-12'-al + 2-cis,4-trans-xanthoxin <=> 9'-cis-neoxanthin + O2  (generic compartment 1)
   Genes: NCED1;Os02g0704000;LOC_Os02g47510;P0724B10.24 or NCED2;Os12g0435200;LOC_Os12g24800;OsJ_35952 or NCED3;Os03g0645900;LOC_Os03g44380;OsJ_11896 or NCED4;Os07g0154100;LOC_Os07g05940;OsJ_23132;OSJNBb0050B07.21 or NCED5;Os12g0617400;LOC_Os12g42280
   Rhea 19677, 19678; KEGG R06952; MetaNetX MNXR110675

Subsystem: Carotenoid biosynthesis